Fatty acid elongation in Mycoplasmoides pneumoniae 54089
Subsystem of 1263756.3 (emmamglass/PATHGENN), a genome-scale metabolic model of Mycoplasmoides pneumoniae 54089. It holds 9 reactions and 1 gene.
The model file names no subsystems; reactions are grouped by the subsystem or pathway that their identifiers have in BiGG, VMH, KEGG or MetaCyc, so a group may be only a fragment of its pathway.
Identifiers like dex:HWD60_13890 are KEGG genes, often of other species, which seem to stand in for this genome's matching genes.

1. Enoyl-Coa Hydratase (C8:0) (rxn34729_c), EC 4.2.1.17, 4.2.1.74
   (S)-Hydroxyoctanoyl-CoA <=> (2E)-Octenoyl-CoA + H2O  (cytosol)
   Genes: dex:HWD60_13890

2. Enoyl-Coa Hydratase (C6:0) (rxn34728_c), EC 4.2.1.-, 4.2.1.17, 4.2.1.74
   (S)-Hydroxyhexanoyl-CoA <=> (2E)-Hexenoyl-CoA + H2O  (cytosol)
   Genes: dex:HWD60_13890

3. Enoyl-Coa Hydratase (C14:0) (rxn34732_c), EC 4.2.1.17, 4.2.1.74
   (S)-3-Hydroxytetradecanoyl-CoA <=> (2E)-Tetradecenoyl-CoA + H2O  (cytosol)
   Genes: dex:HWD60_13890

4. Enoyl-Coa Hydratase (C12:0) (rxn34731_c), EC 4.2.1.17, 4.2.1.74
   (S)-3-Hydroxydodecanoyl-CoA <=> (2E)-Dodecenoyl-CoA + H2O  (cytosol)
   Genes: dex:HWD60_13890

5. Enoyl-Coa Hydratase (C10:0) (rxn34730_c), EC 4.2.1.17, 4.2.1.74
   (S)-Hydroxydecanoyl-CoA <=> (2E)-Decenoyl-CoA + H2O  (cytosol)
   Genes: dex:HWD60_13890

6. (3S)-3-Hydroxyacyl-CoA hydro-lyase (rxn06216_c), EC 4.2.1.-, 4.2.1.134, 4.2.1.17
   (S)-3-Hydroxyacyl-CoA <=> trans-2-Enoyl-CoA + H2O  (cytosol)
   Genes: dex:HWD60_13890

7. Enoyl-Coa Hydratase (C16:0) (rxn34733_c), EC 4.2.1.17, 4.2.1.74
   (S)-3-Hydroxyhexadecanoyl-CoA <=> (2E)-Hexadecenoyl-CoA + H2O  (cytosol)
   Genes: dex:HWD60_13890

8. (S)-3-Hydroxyhexadecanoyl-CoA:NAD+ oxidoreductase (rxn03239_c), EC 1.1.1.211, 1.1.1.35
   (S)-3-Hydroxyhexadecanoyl-CoA + NAD => NADH + H+ + 3-Oxopalmitoyl-CoA  (cytosol)

9. 3-ketoacyl-CoA thiolase (rxn19979_c), EC 2.3.1.155, 2.3.1.16
   3-Oxopalmitoyl-CoA + CoA => Acetyl-CoA + Myristoyl-CoA  (cytosol)